Glyoxylate and dicarboxylate metabolism in Bacillus cereus (strain ZK / E33L)
Subsystem of Path2Models BMID000000141068, a genome-scale metabolic model of Bacillus cereus (strain ZK / E33L). It holds 28 reactions and 63 genes.
The model assigns no subsystems; reactions are grouped by the KEGG pathway of their KEGG reaction, so a group may be only a fragment of its pathway. Arrows are two-way because the pipeline did not curate directions.

- H2O + cis-aconitate(3-) ⇌ isocitrate(3-) in the intracellular. isocitrate hydro-lyase (cis-aconitate-forming) (EC 4.2.1.3), encoded by BCZK3320.
- isocitrate(3-) ⇌ succinate(2-) + glyoxylate in the intracellular. isocitrate glyoxylate-lyase (succinate-forming) (EC 4.1.3.1), encoded by BCZK1030.
- H2O + acetyl-CoA(4-) + glyoxylate ⇌ H(+) + CoA + (S)-malate in the intracellular. acetyl-CoA:glyoxylate C-acetyltransferase (thioester-hydrolysing, carboxymethyl-forming) (EC 2.3.3.9, 4.1.3.2), encoded by BCZK1029 or MetaCyc_GHG7_1111_MONOMER.
- H(+) + NADH(2-) + oxaloacetate ⇌ NAD(+) + (S)-malate in the intracellular. (S)-malate:NAD+ oxidoreductase (EC 1.1.1.299, 1.1.1.37, 1.1.1.38), encoded by BCZK4333 or MetaCyc_GHG7_4396_MONOMER or MetaCyc_GHG7_4407_MONOMER.
- formate + NAD(+) ⇌ NADH(2-) + CO(2) in the intracellular. Formate:NAD+ oxidoreductase (EC 1.2.1.2), encoded by BCZK0501 or BCZK3281 or BCZK3485 or MetaCyc_GHG7_565_MONOMER or MetaCyc_GHG7_566_MONOMER or MetaCyc_GHG7_3348_MONOMER or MetaCyc_GHG7_3548_MONOMER.
- glycine + (6S)-5,6,7,8-tetrahydrofolate + NAD(+) ⇌ NADH(2-) + CO(2) + NH4(+) + (6R)-5,10-methylenetetrahydrofolate in the intracellular. glycine synthase (EC 1.4.4.2, 1.8.1.4, 2.1.2.10), encoded by BCZK4716 or BCZK3981.
- (6R)-5,10-methylenetetrahydrofolate + H2O + glycine ⇌ L-serine + (6S)-5,6,7,8-tetrahydrofolate in the intracellular. 5,10-Methylenetetrahydrofolate:glycine hydroxymethyltransferase (EC 2.1.2.1), encoded by BCZK5015 or BCZK3981 or MetaCyc_GHG7_5094_MONOMER.
- L-serine + glyoxylate ⇌ glycine + 3-hydroxypyruvate in the intracellular. L-Serine:glyoxylate aminotransferase (EC 2.6.1.45), encoded by BCZK5015.
- H2O + 10-formyltetrahydrofolate(2-) ⇌ H(+) + formate + (6S)-5,6,7,8-tetrahydrofolate in the intracellular. 10-Formyltetrahydrofolate amidohydrolase (EC 3.5.1.10), no gene assigned.
- H(+) + L-kynurenine zwitterion + formate ⇌ N-formyl-L-kynurenine zwitterion + H2O in the intracellular. N-Formyl-L-kynurenine amidohydrolase (EC 3.5.1.9), encoded by BCZK2487.
- formamide + H2O ⇌ NH4(+) + formate in the intracellular. Formamide amidohydrolase (EC 3.5.1.49), encoded by BCZK3699 or MetaCyc_GHG7_3761_MONOMER.
- H(+) + L-glutamine zwitterion + ADP + phosphate ⇌ NH4(+) + ATP + L-glutamate in the intracellular. L-Glutamate:ammonia ligase (ADP-forming) (EC 6.3.1.2), encoded by BCZK3462 or BCZK0410 or BCZK2857 or MetaCyc_GHG7_3526_MONOMER.
- 2 H(+) + 2 reduced ferredoxin + 2-oxoglutarate + L-glutamine zwitterion ⇌ 2 oxidized ferredoxin + 2 L-glutamate in the intracellular. L-glutamate:ferredoxin oxidoreductase (transaminating) (EC 1.4.7.1), encoded by BCZK3348 or MetaCyc_GHG7_3414_MONOMER.
- H(+) + NADH(2-) + glyoxylate ⇌ glycolate + NAD(+) in the intracellular. Glycolate:NAD+ oxidoreductase (EC 1.1.1.26, 1.1.1.29, 1.1.1.79), encoded by BCZK1189 or BCZK1190.
- hydrogen peroxide + glyoxylate ⇌ glycolate + dioxygen in the intracellular. Glycolate:oxygen 2-oxidoreductase (EC 1.1.3.-, 1.1.3.15), encoded by BCZK1189 or BCZK1190.
- H2O + 2-phosphonatoglycolate(3-) ⇌ glycolate + phosphate in the intracellular. 2-Phosphoglycolate phosphohydrolase (EC 3.1.3.18), encoded by BCZK0296 or BCZK2003 or BCZK2014 or BCZK2727 or BCZK4527 or pE33L466_0261 or MetaCyc_GHG7_5518_MONOMER or MetaCyc_GHG7_2076_MONOMER or MetaCyc_GHG7_2087_MONOMER or MetaCyc_GHG7_2795_MONOMER or MetaCyc_GHG7_4586_MONOMER.
- H(+) + NADPH + glyoxylate ⇌ glycolate + NADP(+) in the intracellular. glycolate:NADP+ oxidoreductase (EC 1.1.1.26, 1.1.1.79), encoded by BCZK1189 or BCZK1190.
- AH2 + glyoxylate ⇌ glycolate + an oxidized electron acceptor in the intracellular. glycolate:acceptor 2-oxidoreductase (EC 1.1.99.14), encoded by BCZK1189 or BCZK1190 or MetaCyc_GHG7_3297_MONOMER.
- H(+) + acetoacetyl-CoA(4-) + NADPH ⇌ (R)-3-hydroxybutanoyl-CoA(4-) + NADP(+) in the intracellular. (R)-3-Hydroxybutanoyl-CoA:NADP+ oxidoreductase (EC 1.1.1.36), encoded by BCZK1209.
- H2O + crotonoyl-CoA(4-) ⇌ (R)-3-hydroxybutanoyl-CoA(4-) in the intracellular. (3R)-3-Hydroxybutanoyl-CoA hydro-lyase (EC 1.1.1.36, 4.2.1.55), encoded by BCZK1205 or MetaCyc_GHG7_1286_MONOMER.
- 2 H2O + dioxygen ⇌ 2 hydrogen peroxide in the intracellular. hydrogen-peroxide:hydrogen-peroxide oxidoreductase (EC 1.11.1.21, 1.11.1.6), encoded by BCZK0747 or BCZK1055 or BCZK2747 or BCZK2865 or MetaCyc_GHG7_832_MONOMER or MetaCyc_GHG7_1137_MONOMER or MetaCyc_GHG7_2815_MONOMER or MetaCyc_GHG7_2933_MONOMER.
- pyruvate + glyoxylate ⇌ 4-hydroxy-2-oxoglutarate(2-) in the intracellular. 4-hydroxy-2-oxoglutarate glyoxylate-lyase (pyruvate-forming) (EC 4.1.1.3, 4.1.2.14, 4.1.3.16), encoded by pE33L466_0341.
- H2O + cis-aconitate(3-) ⇌ citrate in the intracellular. citrate hydro-lyase (cis-aconitate-forming) (EC 4.2.1.3, 4.2.1.4), encoded by BCZK3320 or MetaCyc_GHG7_3386_MONOMER.
- H2O + acetyl-CoA(4-) + oxaloacetate ⇌ H(+) + CoA + citrate in the intracellular. acetyl-CoA:oxaloacetate C-acetyltransferase (thioester-hydrolysing) (EC 2.3.3.1, 2.3.3.3, 4.1.3.7), encoded by BCZK2111 or BCZK4335 or MetaCyc_GHG7_2183_MONOMER.
- CoA + acetoacetyl-CoA(4-) ⇌ 2 acetyl-CoA(4-) in the intracellular. Acetyl-CoA:acetyl-CoA C-acetyltransferase (EC 2.3.1.16, 2.3.1.9), encoded by BCZK3329 or BCZK3780 or BCZK5044.
- H(+) + 3-phospho-D-glycerate + ADP ⇌ D-glycerate + ATP in the intracellular. ATP:(R)-glycerate 3-phosphotransferase (EC 2.7.1.31), encoded by BCZK0146 or MetaCyc_GHG7_170_MONOMER.
- (R)-methylmalonyl-CoA(5-) ⇌ (S)-methylmalonyl-CoA(5-) in the intracellular. Methylmalonyl-CoA epimerase (EC 5.1.99.1), encoded by BCZK1730.
- (2S)-ethylmalonyl-CoA ⇌ (S)-ethylmalonyl-CoA in the intracellular. (2S)-ethylmalonyl-CoA epimerase (EC 5.1.99.1), encoded by BCZK1730.